Pseudoflavonifractor capillosus strain ATCC 29799 (cgj-tang/MAMBO_MCMC_run): Cell wall biosynthesis
Organism: Pseudoflavonifractor capillosus ATCC 29799
29 reactions and 7 genes.
The model file names no subsystems; reactions are grouped by the subsystem or pathway that their identifiers have in BiGG, VMH, KEGG or MetaCyc, so a group may be only a fragment of its pathway.

reaction | equation | compartment | EC | gene rule | PMID
HDG3PACT: Hexadecanoyl(palmitoyl)-glycerol-3-phosphate O-acyltransferase | Glycerol 3-phosphate + fa6coa,Iso-C16:0 CoA Isohexadecanoyl-CoA ⇌ 1-hexadecanoyl-sn-glycerol 3-phosphate + CoA | cytosol | - | 0000000.0.peg.1668 and 0000000.0.peg.3472 | -
IHDUDPMG: isoheptadecanoyl-UDP-glucosyltransferase (monoglucosyl) | 1,2-Diisoheptadecanoyl-sn-glycerol + UDPglucose ⇌ H+ + Monoglucosyl-1,2 diisoheptadecanoylglycerol + UDP | cytosol | - | 0000000.0.peg.3199 | -
IHDUDPG: isoheptadecanoyl-UDP-glucosyltransferase (diglucosyl) | Monoglucosyl-1,2 diisoheptadecanoylglycerol + UDPglucose ⇌ Diglucosyl-1,2 diisoheptadecanoylglycerol + H+ + UDP | cytosol | - | 0000000.0.peg.3199 | -
IPDUDPMG: isopentadecanoyl-UDP-glucosyltransferase (monoglucosyl) | 1,2-Diisopentadecanoyl-sn-glycerol + UDPglucose ⇌ H+ + Monoglucosyl-1,2 diisopentadecanoylglycerol + UDP | cytosol | - | 0000000.0.peg.3199 | -
IPDUDPG: isopentadecanoyl-UDP-glucosyltransferase (diglucosyl) | Monoglucosyl-1,2 diisopentadecanoylglycerol + UDPglucose ⇌ Diglucosyl-1,2 diisopentadecanoylglycerol + H+ + UDP | cytosol | - | 0000000.0.peg.3199 | -
ITDUDPMG: isotetradecanoyl-UDP-glucosyltransferase (monoglucosyl) | 1,2-Diisotetradecanoyl-sn-glycerol + UDPglucose ⇌ H+ + Monoglucosyl-1,2 diisotetradecanoylglycerol + UDP | cytosol | - | 0000000.0.peg.3199 | -
ITDUDPG: isotetradecanoyl-UDP-glucosyltransferase (diglucosyl) | Monoglucosyl-1,2 diisotetradecanoylglycerol + UDPglucose ⇌ Diglucosyl-1,2 diisotetradecanoylglycerol + H+ + UDP | cytosol | - | 0000000.0.peg.3199 | -
IXDUDPMG: isohexadecanoyl-UDP-glucosyltransferase (monoglucosyl) | 1,2-Diisohexadecanoyl-sn-glycerol + UDPglucose ⇌ H+ + Monoglucosyl-1,2 diisohexadecanoylglycerol + UDP | cytosol | - | 0000000.0.peg.3199 | -
IXDUDPG: isohexadecanoyl-UDP-glucosyltransferase (diglucosyl) | Monoglucosyl-1,2 diisohexadecanoylglycerol + UDPglucose ⇌ Diglucosyl-1,2 diisohexadecanoylglycerol + H+ + UDP | cytosol | - | 0000000.0.peg.3199 | -
MUDPMGT: Myristoyl-UDP-glucosyltransferase monoglucosyl | 1,2-Diacyl-sn-glycerol (ditetradecanoyl, n-C14:0) + UDPglucose ⇌ H+ + Monoglucosyl-1,2 dimyristoylglycerol + UDP | cytosol | - | 0000000.0.peg.3199 | -
MUDPDGT: Myristoyl-UDP-glucosyltransferase diglucosyl | Monoglucosyl-1,2 dimyristoylglycerol + UDPglucose ⇌ Diglucosyl-1,2 dimyristoylglycerol + H+ + UDP | cytosol | - | 0000000.0.peg.3199 | -
PEPGLY: Peptidoglycan subunit synthesis | Peptidoglycan polymer (n-1 subunits) + H+ + Undecaprenyl-diphospho-N-acetylmuramoyl-(N-acetylglucosamine)-L-ala-D-glu-meso-2,6-diaminopimeloyl-D-ala-D-ala → Peptidoglycan polymer (n subunits) + CO2 + Undecaprenyl diphosphate | cytosol | - | 0000000.0.peg.3160 or 0000000.0.peg.73 | -
PUDPMGT: Palmitoyl-UDP-glucosyltransferase monoglucosyl | 1,2-Diacyl-sn-glycerol (dihexadecanoyl, n-C16:0) + UDPglucose ⇌ H+ + Monoglucosyl-1,2 dipalmitoylglycerol + UDP | cytosol | - | 0000000.0.peg.3199 | -
PUDPDGT: Palmitoyl-UDP-glucosyltransferase diglucosyl | Monoglucosyl-1,2 dipalmitoylglycerol + UDPglucose ⇌ Diglucosyl-1,2 dipalmitoylglycerol + H+ + UDP | cytosol | - | 0000000.0.peg.3199 | -
SUDPMGT: Stearoyl-UDP-glucosyltransferase monoglucosyl | 1,2-Diacyl-sn-glycerol (dioctadecanoyl, n-C18:0) + UDPglucose → H+ + Monoglucosyl-1,2 distearoylglycerol + UDP | cytosol | - | 0000000.0.peg.3199 | -
SUDPDGT: Stearoyl-UDP-glucosyltransferase diglucosyl | Monoglucosyl-1,2 distearoylglycerol + UDPglucose → Diglucosyl-1,2 distearoylglycerol + H+ + UDP | cytosol | - | 0000000.0.peg.3199 | -
TDG3PACT: Tetradecanoyl-CoA(myristoyl)-glycerol-3-phosphate O-acyltransferase | Glycerol 3-phosphate + Tetradecanoyl-CoA (n-C14:0CoA) ⇌ 1-tetradecanoyl-sn-glycerol 3-phosphate + CoA | cytosol | - | 0000000.0.peg.1668 and 0000000.0.peg.3472 | -
TECA5S140: myristoyl-lipoteichoic acid synthesis (n=24), linked, N-acetylglucosamine substituted | Myristoyllipoteichoic acid (n=24), linked, unsubstituted + 24 UDP-N-acetyl-alpha-D-glucosamine(2-) ⇌ 24 H+ + Myristoyllipoteichoic acid (n=24), linked, N-acetyl-D-glucosamine + 24 UDP | cytosol | 2.7.8.- | 0000000.0.peg.3021 | -
TECA5S160: palmitoyl-lipoteichoic acid synthesis (n=24), linked, N-acetylglucosamine substituted | Palmitoyllipoteichoic acid (n=24), linked, unsubstituted + 24 UDP-N-acetyl-alpha-D-glucosamine(2-) ⇌ 24 H+ + Palmitoyllipoteichoic acid (n=24), linked, N-acetyl-D-glucosamine + 24 UDP | cytosol | 2.7.8.- | 0000000.0.peg.3021 | -
TECA5S180: stearoyl-lipoteichoic acid synthesis (n=24), linked, N-acetylglucosamine substituted | Stearoyllipoteichoic acid (n=24), linked, unsubstituted + 24 UDP-N-acetyl-alpha-D-glucosamine(2-) ⇌ 24 H+ + Stearoyllipoteichoic acid (n=24), linked, N-acetyl-D-glucosamine + 24 UDP | cytosol | 2.7.8.- | 0000000.0.peg.3021 | -
TECA5SAI15: anteisopentadecanoyl-lipoteichoic acid synthesis (n=24), linked, N-acetylglucosamine substituted | Anteisopentadecanoyllipoteichoic acid (n=24), linked, unsubstituted + 24 UDP-N-acetyl-alpha-D-glucosamine(2-) ⇌ Anteisopentadecanoyllipoteichoic acid (n=24), linked, N-acetyl-D-glucosamine + 24 H+ + 24 UDP | cytosol | 2.7.8.- | 0000000.0.peg.3021 | -
TECA5SAI17: anteisoheptadecanoyl-lipoteichoic acid synthesis (n=24), linked, N-acetylglucosamine substituted | Anteisoheptadecanoyllipoteichoic acid (n=24), linked, unsubstituted + 24 UDP-N-acetyl-alpha-D-glucosamine(2-) ⇌ Anteisoheptadecanoyllipoteichoic acid (n=24), linked, N-acetyl-D-glucosamine + 24 H+ + 24 UDP | cytosol | 2.7.8.- | 0000000.0.peg.3021 | -
TECA5SI14: isotetradecanoyl-lipoteichoic acid synthesis (n=24), linked, N-acetylglucosamine substituted | Isotetradecanoyllipoteichoic acid (n=24), linked, unsubstituted + 24 UDP-N-acetyl-alpha-D-glucosamine(2-) ⇌ 24 H+ + Isotetradecanoyllipoteichoic acid (n=24), linked, N-acetyl-D-glucosamine + 24 UDP | cytosol | 2.7.8.- | 0000000.0.peg.3021 | -
TECA5SI15: isopentadecanoyl-lipoteichoic acid synthesis (n=24), linked, N-acetylglucosamine substituted | Isopentadecanoyllipoteichoic acid (n=24), linked, unsubstituted + 24 UDP-N-acetyl-alpha-D-glucosamine(2-) ⇌ 24 H+ + Isopentadecanoyllipoteichoic acid (n=24), linked, N-acetyl-D-glucosamine + 24 UDP | cytosol | 2.7.8.- | 0000000.0.peg.3021 | -
TECA5SI16: isohexadecanoyl-lipoteichoic acid synthesis (n=24), linked, N-acetylglucosamine substituted | Isohexadecanoyllipoteichoic acid (n=24), linked, unsubstituted + 24 UDP-N-acetyl-alpha-D-glucosamine(2-) ⇌ 24 H+ + Isohexadecanoyllipoteichoic acid (n=24), linked, N-acetyl-D-glucosamine + 24 UDP | cytosol | 2.7.8.- | 0000000.0.peg.3021 | -
TECA5SI17: isoheptadecanoyl-lipoteichoic acid synthesis (n=24), linked, N-acetylglucosamine substituted | Isoheptadecanoyllipoteichoic acid (n=24), linked, unsubstituted + 24 UDP-N-acetyl-alpha-D-glucosamine(2-) ⇌ 24 H+ + Isoheptadecanoyllipoteichoic acid (n=24), linked, N-acetyl-D-glucosamine + 24 UDP | cytosol | 2.7.8.- | 0000000.0.peg.3021 | -
TECAAE: Teichoic acid D-alanine substituted export | Peptidoglycan polymer (n-1 subunits) + Prenol-45n teichoic acid-alanine substituted ⇌ glycerol teichoic acid (n=45), linked, D-ala substituted + Undecaprenyl phosphate | cytosol | - | 0000000.0.peg.1286 | -
TECAGE: Teichoic acid glucose substituted export | Peptidoglycan polymer (n-1 subunits) + Prenol-45n teichoic acid-glucose substituted ⇌ glycerol teichoic acid (n=45), linked, glucose substituted + Undecaprenyl phosphate | cytosol | - | 0000000.0.peg.1286 | -
TECAUE: Teichoic acid unsubstituted export | Peptidoglycan polymer (n-1 subunits) + Prenol-45n teichoic acid ⇌ glycerol teichoic acid (n=45), linked, unsubstituted + Undecaprenyl phosphate | cytosol | - | 0000000.0.peg.1286 | -

Genes: 0000000.0.peg.1668, 0000000.0.peg.3472, 0000000.0.peg.3199, 0000000.0.peg.3160, 0000000.0.peg.73, 0000000.0.peg.3021, 0000000.0.peg.1286